AGORA2 Helicobacter pylori 52: Terpenoid backbone biosynthesis
Organism: Helicobacter pylori 52
14 reactions and 11 genes.
Reactions are grouped by the subsystem they have in other AGORA2 strains.

reaction | equation | compartment | EC | gene rule | PMID
1-deoxy-D-xylulose 5-phosphate synthase | Glyceraldehyde 3-phosphate + H+ + Pyruvate → CO2 + 1-deoxy-D-xylulose 5-phosphate | cytoplasm | 4.1.3.37 | HPKB_RS01820 or WP_042349279.1 | -
1-deoxy-D-xylulose reductoisomerase, reversible | 1-deoxy-D-xylulose 5-phosphate + H+ + NADPH ⇌ 2-C-methyl-D-erythritol 4-phosphate + NADP+ | cytoplasm | 1.1.1.267 | HPKB_RS01145 or WP_000260793.1 | -
2-C-methyl-D-erythritol 4-phosphate cytidylyltransferase | 2-C-methyl-D-erythritol 4-phosphate + CTP + H+ → 4-(cytidine 5-diphospho)-2-C-methyl-D-erythritol + Diphosphate | cytoplasm | 2.7.7.60 | HPKB_RS02210 | -
4-(cytidine 5-diphospho)-2-C-methyl-D-erythritol kinase | 4-(cytidine 5-diphospho)-2-C-methyl-D-erythritol + ATP → 2-phospho-4-(cytidine 5-diphospho)-2-C-methyl-D-erythritol + ADP + H+ | cytoplasm | 2.7.1.148 | HPKB_RS06795 | -
2-C-methyl-D-erythritol 2,4-cyclodiphosphate synthase | 2-phospho-4-(cytidine 5-diphospho)-2-C-methyl-D-erythritol → 2-C-methyl-D-erythritol 2,4-cyclodiphosphate + CMP | cytoplasm | 4.6.1.12 | HPKB_RS02210 | -
2C-methyl-D-erythritol 2,4 cyclodiphosphate dehydratase | 2-C-methyl-D-erythritol 2,4-cyclodiphosphate + NADH → 1-hydroxy-2-methyl-2-(E)-butenyl 4-diphosphate + H2O + NAD+ | cytoplasm | 1.17.7.1 | HPKB_RS03655 | -
1-hydroxy-2-methyl-2-(E)-butenyl 4-diphosphate reductase (dmpp) | 1-hydroxy-2-methyl-2-(E)-butenyl 4-diphosphate + H+ + NADH → Dimethylallyl diphosphate + H2O + NAD+ | cytoplasm | 1.17.1.2 | HPKB_RS05000 or WP_000403560.1 | -
4-hydroxy-3-methylbut-2-enyl diphosphate reductase (NADP), reversible | 1-hydroxy-2-methyl-2-(E)-butenyl 4-diphosphate + H+ + NADPH ⇌ Dimethylallyl diphosphate + H2O + NADP+ | cytoplasm | 1.17.1.2 | WP_000403560.1 or HPKB_RS05000 | -
dimethylallyl-diphosphate:leachianone-G 2-dimethylallyltransferase | Dimethylallyl diphosphate + Leachianone G ⇌ Diphosphate + Sophoraflavanone G | cytoplasm | - | WP_042350094.1 or HPKB_RS06640 | -
1-hydroxy-2-methyl-2-(E)-butenyl 4-diphosphate reductase (ipdp) | 1-hydroxy-2-methyl-2-(E)-butenyl 4-diphosphate + H+ + NADH → H2O + Isopentenyl diphosphate + NAD+ | cytoplasm | 1.17.1.2 | WP_000403560.1 or HPKB_RS05000 | -
all-trans-Heptaprenyltransferase | all-trans-Heptaprenyl diphosphate + Isopentenyl diphosphate → all-trans-Octaprenyl diphosphate + Diphosphate | cytoplasm | 2.5.1.90 | - | -
trans-hexaprenyltranstransferase | all-trans-Hexaprenyl diphosphate + Isopentenyl diphosphate → all-trans-Heptaprenyl diphosphate + Diphosphate | cytoplasm | 2.5.1.30 | - | -
Hexaprenyl-pyrophosphate-synthase | Farnesyl diphosphate + 3 Isopentenyl diphosphate → all-trans-Hexaprenyl diphosphate + 3 Diphosphate | cytoplasm | 2.5.1.83 | - | -
isopentenyl-diphosphateNAD(P)+ oxidoreductase | 1-hydroxy-2-methyl-2-(E)-butenyl 4-diphosphate + H+ + NADPH → H2O + Isopentenyl diphosphate + NADP+ | cytoplasm | 1.17.1.2 | WP_000403560.1 or HPKB_RS05000 | -

Genes: HPKB_RS06795, HPKB_RS05000, WP_000403560.1, HPKB_RS01145, WP_000260793.1, HPKB_RS01820, WP_042349279.1, WP_042350094.1, HPKB_RS06640, HPKB_RS03655, HPKB_RS02210